Bifidobacterium shunt in an organism or community that the file does not name
Subsystem of Rectum.out.p_ctg.gfa.seq.fa.len.circular.fa.179 (ParkinsonLab/ChickenGIT_modeling), a genome-scale metabolic model of an organism or community that the file does not name. It holds 20 reactions and 9 genes.

1. ATP:acetate phosphotransferase (rxn00225_c0), EC 2.7.2.1
   ATP + Acetate <=> ADP + Acetylphosphate  (cytosol)
   Genes: Rectum_out_p_ctg_gfa_seq_fa_len_circular_1511776_1512936 or Rectum_out_p_ctg_gfa_seq_fa_len_circular_1512977_1514164

2. 2-phospho-D-glycerate hydro-lyase (phosphoenolpyruvate-forming) (rxn00459_c0), EC 4.2.1.11
   2-Phospho-D-glycerate <=> H2O + Phosphoenolpyruvate  (cytosol)
   Genes: Rectum_out_p_ctg_gfa_seq_fa_len_circular_1599717_1598395

3. ATP:pyruvate 2-O-phosphotransferase (rxn00148_c0), EC 2.7.1.40
   H+ + ADP + Phosphoenolpyruvate => ATP + Pyruvate  (cytosol)
   Genes: Rectum_out_p_ctg_gfa_seq_fa_len_circular_1365267_1366655

4. (S)-Lactate:NAD+ oxidoreductase (rxn00499_c0), EC 1.1.1.27
   NAD + L-Lactate <=> H+ + Pyruvate + NADH  (cytosol)
   Genes: Rectum_out_p_ctg_gfa_seq_fa_len_circular_211719_210817

5. GTP:pyruvate 2-O-phosphotransferase (rxn00304_c0), EC 2.7.1.40
   H+ + Phosphoenolpyruvate + GDP => Pyruvate + GTP  (cytosol)
   Genes: Rectum_out_p_ctg_gfa_seq_fa_len_circular_1365267_1366655

6. CTP:pyruvate 2-O-phosphotransferase (rxn00411_c0), EC 2.7.1.40
   H+ + Phosphoenolpyruvate + CDP => Pyruvate + CTP  (cytosol)
   Genes: Rectum_out_p_ctg_gfa_seq_fa_len_circular_1365267_1366655

7. UTP:pyruvate 2-O-phosphotransferase (rxn00460_c0), EC 2.7.1.40
   H+ + UDP + Phosphoenolpyruvate => Pyruvate + UTP  (cytosol)
   Genes: Rectum_out_p_ctg_gfa_seq_fa_len_circular_1365267_1366655

8. ITP:pyruvate 2-O-phosphotransferase (rxn00517_c0), EC 2.7.1.40
   H+ + Phosphoenolpyruvate + IDP => Pyruvate + ITP  (cytosol)
   Genes: Rectum_out_p_ctg_gfa_seq_fa_len_circular_1365267_1366655

9. dATP:pyruvate 2-O-phosphotransferase (rxn00840_c0), EC 2.7.1.40
   H+ + Phosphoenolpyruvate + dADP => Pyruvate + dATP  (cytosol)
   Genes: Rectum_out_p_ctg_gfa_seq_fa_len_circular_1365267_1366655

10. dGTP:pyruvate 2-O-phosphotransferase (rxn01354_c0), EC 2.7.1.40
   H+ + Phosphoenolpyruvate + dGDP => Pyruvate + dGTP  (cytosol)
   Genes: Rectum_out_p_ctg_gfa_seq_fa_len_circular_1365267_1366655

11. NTP:pyruvate O2-phosphotransferase (rxn01667_c0), EC 2.7.1.40
   H+ + Phosphoenolpyruvate + NDP => Pyruvate + NTP  (cytosol)
   Genes: Rectum_out_p_ctg_gfa_seq_fa_len_circular_1365267_1366655

12. D-glucose-6-phosphate aldose-ketose-isomerase (rxn00558_c0), EC 5.3.1.9
   D-glucose-6-phosphate <=> D-fructose-6-phosphate  (cytosol)
   Genes: Rectum_out_p_ctg_gfa_seq_fa_len_circular_1156913_1158154

13. beta-D-Glucose 6-phosphate ketol-isomerase (rxn02380_c0), EC 5.3.1.9
   beta-D-Glucose 6-phosphate <=> D-fructose-6-phosphate  (cytosol)
   Genes: Rectum_out_p_ctg_gfa_seq_fa_len_circular_1156913_1158154

14. D-Glyceraldehyde-3-phosphate:NAD+ oxidoreductase(phosphorylating) (rxn00781_c0), EC 1.2.1.12
   Phosphate + NAD + Glyceraldehyde3-phosphate <=> H+ + NADH + 1,3-Bisphospho-D-glycerate  (cytosol)
   Genes: Rectum_out_p_ctg_gfa_seq_fa_len_circular_1605057_1604068

15. ATP:3-phospho-D-glycerate 1-phosphotransferase (rxn01100_c0), EC 2.7.2.3
   ATP + 3-Phosphoglycerate <=> ADP + 1,3-Bisphospho-D-glycerate  (cytosol)
   Genes: Rectum_out_p_ctg_gfa_seq_fa_len_circular_1603957_1602776

16. 2-Phospho-D-glycerate 2,3-phosphomutase (rxn01106_c0), EC 5.4.2.12
   2-Phospho-D-glycerate <=> 3-Phosphoglycerate  (cytosol)
   Genes: Rectum_out_p_ctg_gfa_seq_fa_len_circular_1601936_1600416

17. alpha-D-Glucose 6-phosphate ketol-isomerase (rxn01977_c0), EC 5.3.1.9
   D-glucose-6-phosphate <=> beta-D-Glucose 6-phosphate  (cytosol)
   Genes: Rectum_out_p_ctg_gfa_seq_fa_len_circular_1156913_1158154

18. 3-Mercaptolactate:NAD+ oxidoreductase (rxn02228_c0), EC 1.1.1.27
   NAD + 3-Mercaptolactate <=> H+ + NADH + Mercaptopyruvate  (cytosol)
   Genes: Rectum_out_p_ctg_gfa_seq_fa_len_circular_211719_210817

19. 3-Phospho-D-erythronate hydro-lyase (rxn02936_c0), EC 4.2.1.11
   3-Phospho-D-erythronate <=> H2O + Phosphoenol-4-deoxy-3-tetrulosonate  (cytosol)
   Genes: Rectum_out_p_ctg_gfa_seq_fa_len_circular_1599717_1598395

20. alpha-D-Glucose 6-phosphate ketol-isomerase (rxn15364_c0), EC 5.3.1.9
   6-O-phosphonato-alpha-D-glucopyranose <=> 6-O-phosphonato-beta-D-fructofuranose  (cytosol)
   Genes: Rectum_out_p_ctg_gfa_seq_fa_len_circular_1156913_1158154

Genes: Rectum_out_p_ctg_gfa_seq_fa_len_circular_1365267_1366655, Rectum_out_p_ctg_gfa_seq_fa_len_circular_1511776_1512936, Rectum_out_p_ctg_gfa_seq_fa_len_circular_1512977_1514164, Rectum_out_p_ctg_gfa_seq_fa_len_circular_1599717_1598395, Rectum_out_p_ctg_gfa_seq_fa_len_circular_211719_210817, Rectum_out_p_ctg_gfa_seq_fa_len_circular_1156913_1158154, Rectum_out_p_ctg_gfa_seq_fa_len_circular_1605057_1604068, Rectum_out_p_ctg_gfa_seq_fa_len_circular_1603957_1602776, Rectum_out_p_ctg_gfa_seq_fa_len_circular_1601936_1600416